Reactions with no subsystem in an organism or community that the file does not name (part 6 of 15)
Subsystem of gmx (ericamanga/SoybeanSeedModel), a genome-scale metabolic model of an organism or community that the file does not name. It holds 2664 reactions and 6118 genes.

- S-adenosyl-L-methionine + 2-methyl-6-phytyl-1,4-benzoquinol -> H+ + S-adenosyl-L-homocysteine + 2,3-dimethyl-6-phytyl-1,4-benzoquinol in the cytosol. RXN-2542, encoded by GLYMA.12G103300 or GLYMA.06G301100 or GLYMA.02G002000 or GLYMA.10G178600 or GLYMA.10G030600 or GLYMA.20G211500 or GLYMA.02G143700.
- gamma;-tocopherol <-> 2,3-dimethyl-6-phytyl-1,4-benzoquinol in the cytosol. RXN-2543, encoded by GLYMA.04G082500 or GLYMA.06G084100 or GLYMA.04G082300.
- S-adenosyl-L-methionine + delta;-tocopherol -> H+ + S-adenosyl-L-homocysteine + beta;-tocopherol in the cytosol. RXN-2562, encoded by GLYMA.06G283500 or GLYMA.04G243900 or GLYMA.12G014200 or GLYMA.09G222800 or GLYMA.12G014300.
- S-adenosyl-L-methionine + 2-methyl-6-all-trans-nonaprenyl-1,4-benzoquinol -> H+ + S-adenosyl-L-homocysteine + plastoquinol-9 in the cytosol. RXN-2762, encoded by GLYMA.12G103300 or GLYMA.06G301100 or GLYMA.02G002000 or GLYMA.10G178600 or GLYMA.10G030600 or GLYMA.20G211500 or GLYMA.02G143700.
- S-adenosyl-L-methionine + daidzein -> H+ + S-adenosyl-L-homocysteine + isoformononetin in the cytosol. RXN-3481, encoded by GLYMA.08G246900 or GLYMA.10G176700 or GLYMA.18G269600 or GLYMA.18G267900 or GLYMA.08G248000 or GLYMA.08G247000 or GLYMA.20G213500 or GLYMA.18G267500 or GLYMA.10G176500 or GLYMA.10G176600 or GLYMA.20G213600.
- S-adenosyl-L-methionine + isoliquiritigenin -> H+ + S-adenosyl-L-homocysteine + 2'-O-methylisoliquiritigenin in the cytosol. RXN-3501, encoded by GLYMA.09G281900 or GLYMA.20G176100 or GLYMA.20G003500 or GLYMA.11G150800 or GLYMA.18G263700 or GLYMA.09G281800 or GLYMA.10G215700 or GLYMA.20G003600 or GLYMA.20G003700.
- S-adenosyl-L-methionine + daidzein -> H+ + S-adenosyl-L-homocysteine + formononetin in the cytosol. diadzein 4'-O-methyltransferase, no gene assigned.
- H+ + NADPH + oxygen + formononetin -> NADP+ + H2O + 2-hydroxyformononetin in the cytosol. ISOFLAVONE-2-HYDROXYLASE-RXN, encoded by GLYMA.02G067900 or GLYMA.08G089500.
- H+ + NADPH + 2-hydroxyformononetin -> NADP+ + (3R)-vestitone in the cytosol. RXN-3562, encoded by GLYMA.01G172600 or GLYMA.01G211800 or GLYMA.11G070600 or GLYMA.20G027800 or GLYMA.11G070500 or GLYMA.01G172900 or GLYMA.01G101300 or GLYMA.11G116900 or GLYMA.12G042700 or GLYMA.11G095400.
- H+ + NADPH + (3R)-vestitone -> NADP+ + 4'-methoxyisoflavan-2',4,7-triol in the cytosol. RXN-3601, encoded by GLYMA.09G269400 or GLYMA.12G238200 or GLYMA.09G269600 or GLYMA.13G203900 or GLYMA.18G220600 or GLYMA.09G269500 or GLYMA.12G237900 or GLYMA.12G238100 or GLYMA.18G220500 or GLYMA.13G203800.
- 4'-methoxyisoflavan-2',4,7-triol -> H2O + (-)-medicarpin in the cytosol. medicarpin synthase, no gene assigned.
- UDP-alpha;-D-glucose + (-)-medicarpin -> H+ + UDP + (-)-medicarpin-3-O-glucoside in the cytosol. RXN-4201, no gene assigned.
- malonyl-CoA + (-)-medicarpin-3-O-glucoside -> coenzyme A + (-)-medicarpin-3-O-glucoside-6''-malonate in the cytosol. RXN-4204, no gene assigned.
- H2O + (-)-medicarpin-3-O-glucoside-6''-malonate -> H+ + malonate + (-)-medicarpin-3-O-glucoside in the cytosol. RXN-4206, no gene assigned.
- H2O + (-)-medicarpin-3-O-glucoside -> beta;-D-glucose + (-)-medicarpin in the cytosol. RXN-4207, no gene assigned.
- H+ + NADPH + oxygen + formononetin -> NADP+ + H2O + calycosin in the cytosol. Isoflavone 3'-hydroxylase, encoded by GLYMA.16G149200 or GLYMA.15G156300 or GLYMA.16G149400.
- H+ + NADPH + oxygen + calycosin -> NADP+ + 2 H2O + pseudobaptigenin in the cytosol. RXN-3763, no gene assigned.
- H+ + NADPH + oxygen + pseudobaptigenin -> NADP+ + H2O + 2'-hydroxypseudobaptigenin in the cytosol. RXN-3765, encoded by GLYMA.08G089400 or GLYMA.11G051800 or GLYMA.01G190400 or GLYMA.09G049200 or GLYMA.09G049100 or GLYMA.15G156100 or GLYMA.16G149300 or GLYMA.09G049600 or GLYMA.11G093100 or GLYMA.09G048700 or GLYMA.09G048800 or GLYMA.09G049300 or GLYMA.09G048900 or GLYMA.02G067900 or GLYMA.08G089500.
- H+ + NADPH + 2'-hydroxypseudobaptigenin -> NADP+ + (-)-sophorol in the cytosol. RXN-3766, no gene assigned.
- H+ + NADPH + (-)-sophorol -> NADP+ + (3R)-3-(6-hydroxy-2H-1,3-benzodioxol-5-yl)-3,4-dihydro-2H-1-benzopyran-4,7-diol in the cytosol. RXN-3768, no gene assigned.
- (3R)-3-(6-hydroxy-2H-1,3-benzodioxol-5-yl)-3,4-dihydro-2H-1-benzopyran-4,7-diol -> H2O + (-)-maackiain in the cytosol. RXN-13700, no gene assigned.
- (-)-maackiain -> (+)-maackiain in the cytosol. RXN-2054, no gene assigned.
- H+ + NADPH + oxygen + (+)-maackiain -> NADP+ + H2O + (+)-6a-hydroxymaackiain in the cytosol. RXN-4561, no gene assigned.
- S-adenosyl-L-methionine + (+)-6a-hydroxymaackiain -> H+ + S-adenosyl-L-homocysteine + (+)-pisatin in the cytosol. (+)-6a-hydroxymaackiain 3-O-methyltransferase, encoded by GLYMA.13G173800.
- UDP-alpha;-D-glucose + (-)-maackiain -> H+ + UDP + (-)-maackiain-3-O-glucoside in the cytosol. RXN-4319, no gene assigned.
- malonyl-CoA + (-)-maackiain-3-O-glucoside -> coenzyme A + (-)-maackiain-3-O-glucoside-6''-malonate in the cytosol. RXN-4320, no gene assigned.
- H2O + (-)-maackiain-3-O-glucoside-6''-malonate -> H+ + malonate + (-)-maackiain-3-O-glucoside in the cytosol. RXN-4321, no gene assigned.
- H2O + (-)-maackiain-3-O-glucoside -> beta;-D-glucose + (-)-maackiain in the cytosol. (-)-maackiain-3-O-glucoside beta;-glucosidase, no gene assigned.
- UDP-alpha;-D-glucose + formononetin -> H+ + UDP + ononin in the cytosol. RXN-4761, no gene assigned.
- malonyl-CoA + ononin -> coenzyme A + formononetin-7-O-glucoside-6''-malonate in the cytosol. RXN-4762, no gene assigned.
- H2O + formononetin-7-O-glucoside-6''-malonate -> H+ + malonate + ononin in the cytosol. RXN-4763, no gene assigned.
- H2O + ononin -> beta;-D-glucose + formononetin in the cytosol. RXN-4764, no gene assigned.
- S-adenosyl-L-methionine + 2,4',7-trihydroxyisoflavanone -> H+ + S-adenosyl-L-homocysteine + (2R,3S)-2,7-dihydroxy-4'-methoxyisoflavanone in the cytosol. 2,7,4'-trihydroxyisoflavanone 4'-O-methyltransferase, encoded by GLYMA.13G173800 or GLYMA.13G173300 or GLYMA.13G173600 or GLYMA.15G220700.
- (2R,3S)-2,7-dihydroxy-4'-methoxyisoflavanone -> H2O + formononetin in the cytosol. RXN-3625, encoded by GLYMA.01G239500 or GLYMA.07G138600 or GLYMA.10G250300 or GLYMA.20G143400 or GLYMA.02G134100 or GLYMA.10G250200 or GLYMA.01G239400 or GLYMA.01G239300.
- S-adenosyl-L-methionine + cycloartenol -> H+ + S-adenosyl-L-homocysteine + 24-methylenecycloartanol in the cytosol. RXN-4021, no gene assigned.
- H+ + NADH + oxygen + 24-methylenecycloartanol -> NAD + H2O + 4alpha;-hydroxymethyl,4beta;,14alpha;-dimethyl-9beta;,19-cyclo-5alpha;-ergost-24(241)-en-3beta;-ol in the cytosol. RXN-11926, no gene assigned.
- H+ + NADH + oxygen + 4alpha;-hydroxymethyl,4beta;,14alpha;-dimethyl-9beta;,19-cyclo-5alpha;-ergost-24(241)-en-3beta;-ol -> NAD + 2 H2O + 4alpha;-formyl,4beta;,14alpha;-dimethyl-9beta;,19-cyclo-5alpha;-ergost-24(241)-en-3beta;-ol in the cytosol. RXN-11925, no gene assigned.
- NADH + oxygen + 4alpha;-formyl,4beta;,14alpha;-dimethyl-9beta;,19-cyclo-5alpha;-ergost-24(241)-en-3beta;-ol -> NAD + H2O + 4alpha;-carboxy-4beta;,14alpha;-dimethyl-9beta;,19-cyclo-5alpha;-ergost-24(241)-en-3beta;-ol in the cytosol. RXN-11927, no gene assigned.
- NAD + 4alpha;-carboxy-4beta;,14alpha;-dimethyl-9beta;,19-cyclo-5alpha;-ergost-24(241)-en-3beta;-ol -> NADH + CO2 + cycloeucalenone in the cytosol. RXN-11928, encoded by GLYMA.07G107800 or GLYMA.06G058200 or GLYMA.03G002500 or GLYMA.07G143400 or GLYMA.12G159100 or GLYMA.14G223900 or GLYMA.17G262100.
- H+ + NADPH + cycloeucalenone -> NADP+ + cycloeucalenol in the cytosol. RXN-11929, no gene assigned.
- cycloeucalenol -> obtusifoliol in the cytosol. CYCLOEUCALENOL-CYCLOISOMERASE-RXN, encoded by GLYMA.06G171500 or GLYMA.04G194500.
- 2 H+ + 3 NADPH + 3 oxygen + obtusifoliol -> 3 NADP+ + 4 H2O + 4alpha;-methyl-5alpha;-ergosta-8,14,24(28)-trien-3beta;-ol + Formate in the cytosol. 1.14.13.70-RXN, encoded by GLYMA.03G115300 or GLYMA.07G110900 or GLYMA.07G229800 or GLYMA.12G184700 or GLYMA.11G183400 or GLYMA.01G049100 or GLYMA.12G089100 or GLYMA.16G152200 or GLYMA.02G070900 or GLYMA.13G316600 or GLYMA.02G108500 or GLYMA.09G017300 or GLYMA.20G035300 or GLYMA.19G040300.
- H+ + NADPH + 4alpha;-methyl-5alpha;-ergosta-8,14,24(28)-trien-3beta;-ol -> NADP+ + 4alpha;-methyl-5alpha;-ergosta-8,24-dien-3beta;-ol in the cytosol. 4alpha;-methyl-5alpha;-ergosta-8,14,24(28)-trien-3beta;-ol delta;14 reductase, encoded by GLYMA.13G150900 or GLYMA.10G065700.
- 4alpha;-methyl-5alpha;-ergosta-8,24-dien-3beta;-ol -> 24-methylenelophenol in the cytosol. RXN-4161, encoded by GLYMA.09G186700 or GLYMA.13G078900 or GLYMA.09G186900 or GLYMA.09G186800.
- H+ + NADH + oxygen + 24-methylenelophenol -> NAD + H2O + 4alpha;-hydroxymethyl-ergosta-7,24(241)-dien-3beta;-ol in the cytosol. RXN-11930, no gene assigned.
- H+ + NADH + oxygen + 4alpha;-hydroxymethyl-ergosta-7,24(241)-dien-3beta;-ol -> NAD + 2 H2O + 4alpha;-formyl-ergosta-7,24(241)-dien-3beta;-ol in the cytosol. RXN-11931, no gene assigned.
- NADH + oxygen + 4alpha;-formyl-ergosta-7,24(241)-dien-3beta;-ol -> NAD + H2O + 4alpha;-carboxy-ergosta-7,24(241)-dien-3beta;-ol in the cytosol. RXN-11932, no gene assigned.
- NAD + 4alpha;-carboxy-ergosta-7,24(241)-dien-3beta;-ol -> NADH + CO2 + episterone in the cytosol. RXN-11933, no gene assigned.
- H+ + NADPH + episterone -> NADP+ + episterol in the cytosol. RXN-11934, no gene assigned.
- H+ + NADPH + oxygen + episterol -> NADP+ + 2 H2O + 5-dehydro episterol in the cytosol. RXN3O-218, no gene assigned.
- H+ + NADPH + 5-dehydro episterol -> NADP+ + 24-methylenecholesterol in the cytosol. RXN-707, encoded by GLYMA.08G224200.
- 24-methylenecholesterol -> 24-methyldesmosterol in the cytosol. RXN-4222, encoded by GLYMA.12G028300 or GLYMA.11G103500.
- H+ + NADPH + 24-methyldesmosterol -> NADP+ + campesterol in the cytosol. RXN-708, encoded by GLYMA.12G028300 or GLYMA.11G103500.
- H+ + NADPH + oxygen + campesterol -> NADP+ + H2O + (22alpha;)-hydroxy-campesterol in the cytosol. RXN-4225, encoded by GLYMA.02G057500 or GLYMA.16G068100 or GLYMA.11G067700 or GLYMA.01G175500 or GLYMA.01G120600.
- H+ + NADPH + oxygen + (22alpha;)-hydroxy-campesterol -> NADP+ + H2O + (22R,23R)-22,23-dihydroxycampesterol in the cytosol. RXN-11529, encoded by GLYMA.02G104100 or GLYMA.02G104000 or GLYMA.02G051600 or GLYMA.11G073300 or GLYMA.08G193900 or GLYMA.04G030100 or GLYMA.01G170000 or GLYMA.07G010700.
- NADP+ + campesterol -> H+ + NADPH + crinosterol in the cytosol. RXN-4242, no gene assigned.
- campesterol -> campest-4-en-3beta;-ol in the cytosol. RXN-709, no gene assigned.
- NAD + campest-4-en-3beta;-ol -> H+ + NADH + campest-4-en-3-one in the cytosol. RXN-710, no gene assigned.
- H+ + NADPH + oxygen + campest-4-en-3-one -> NADP+ + H2O + (22alpha;)-hydroxy-campest-4-en-3-one in the cytosol. RXN-4231, encoded by GLYMA.02G057500 or GLYMA.16G068100 or GLYMA.11G067700 or GLYMA.01G175500 or GLYMA.01G120600.
- H+ + NADPH + oxygen + (22alpha;)-hydroxy-campest-4-en-3-one -> NADP+ + H2O + (22R,23R)-22,23-dihydroxy-campest-4-en-3-one in the cytosol. RXN-11530, encoded by GLYMA.02G104100 or GLYMA.02G104000 or GLYMA.02G051600 or GLYMA.11G073300 or GLYMA.08G193900 or GLYMA.04G030100 or GLYMA.01G170000 or GLYMA.07G010700.
- H+ + NADPH + (22alpha;)-hydroxy-campest-4-en-3-one -> NADP+ + (22S,24R)-22-hydroxy-5alpha;-ergostan-3-one in the cytosol. RXN-4229, encoded by GLYMA.07G144400 or GLYMA.11G010000.
- H+ + NADPH + oxygen + (22S,24R)-22-hydroxy-5alpha;-ergostan-3-one -> NADP+ + H2O + 3-dehydro-6-deoxoteasterone in the cytosol. RXN-11101, encoded by GLYMA.02G104100 or GLYMA.02G104000 or GLYMA.02G051600 or GLYMA.11G073300 or GLYMA.08G193900 or GLYMA.04G030100 or GLYMA.01G170000 or GLYMA.07G010700.
- H+ + NADPH + campest-4-en-3-one -> NADP+ + (5alpha;)-campestan-3-one in the cytosol. RXN-711, encoded by GLYMA.07G144400 or GLYMA.11G010000.
- H+ + NADPH + oxygen + (5alpha;)-campestan-3-one -> NADP+ + H2O + (22S,24R)-22-hydroxy-5alpha;-ergostan-3-one in the cytosol. RXN-4230, encoded by GLYMA.02G057500 or GLYMA.16G068100 or GLYMA.11G067700 or GLYMA.01G175500 or GLYMA.01G120600.
- 2 H+ + 2 S-sulfanylglutathione <-> hydrogen sulfide + bisorganyltrisulfane in the cytosol. RXN-10851, no gene assigned.
- H2O + GSH -> L-glutamate + L-cysteinyl-glycine in the cytosol. RXN_12618_c, encoded by GLYMA.11G236100 or GLYMA.07G126200 or GLYMA.11G235800 or GLYMA.01G005200 or GLYMA.18G021100.
- H2O + L-cysteinyl-glycine -> L-cysteine + Glycine in the cytosol. RXN-6622, no gene assigned.
- 2 H+ + AMP + Sulfite + an oxidized thioredoxin -> adenosine 5'-phosphosulfate + a reduced thioredoxin in the cytosol. RXN-12019, encoded by GLYMA.15G108700 or GLYMA.07G261500 or GLYMA.09G004400.
- H2O + adenosine 5'-phosphosulfate -> 2 H+ + AMP + sulfate in the cytosol. ADENYLYLSULFATASE-RXN, encoded by GLYMA.19G123100 or GLYMA.19G067800 or GLYMA.18G049000 or GLYMA.18G049100 or GLYMA.15G161000 or GLYMA.01G117800 or GLYMA.01G123000 or GLYMA.U000400 or GLYMA.03G052300 or GLYMA.08G345600 or GLYMA.U000500.
- H+ + ATP + sulfate -> diphosphate + adenosine 5'-phosphosulfate in the cytosol. SULFATE-ADENYLYLTRANS-RXN, encoded by GLYMA.13G051000 or GLYMA.10G242600 or GLYMA.20G151500 or GLYMA.19G037600.
- ATP + adenosine 5'-phosphosulfate -> H+ + ADP + 3-phosphoadenylylsulfate in the cytosol. ADENYLYLSULFKIN-RXN, encoded by GLYMA.17G161100 or GLYMA.05G105300 or GLYMA.19G112200 or GLYMA.01G194000 or GLYMA.11G047900 or GLYMA.16G040900.
- H+ + ADP + sulfate -> phosphate + adenosine 5'-phosphosulfate in the cytosol. SULFATE-ADENYLYLTRANSFERASE-ADP-RXN, encoded by GLYMA.11G032300 or GLYMA.15G242100.
- H2O + dADP + an oxidized thioredoxin <-> ADP + a reduced thioredoxin in the cytosol. ADP reductase, no gene assigned.
- a reduced thioredoxin + CDP -> H2O + an oxidized thioredoxin + dCDP in the cytosol. CDPREDUCT-RXN, no gene assigned.
- ATP + dCDP <-> ADP + dCTP in the cytosol. DCDPKIN-RXN, encoded by GLYMA.07G115900 or GLYMA.03G109500.
- H+ + H2O + dCTP -> ammonium + dUTP in the cytosol. DCTP-DEAM-RXN, no gene assigned.
- H2O + dUTP -> H+ + diphosphate + dUMP in the cytosol. DUTP-PYROP-RXN, encoded by GLYMA.18G048400 or GLYMA.14G207800.
- 2 H2O + dUTP -> 2 H+ + 2 phosphate + dUMP in the cytosol. RXN-14199, no gene assigned.
- H2O + dUTP -> H+ + phosphate + dUDP in the cytosol. RXN-14219, no gene assigned.
- ATP + dUDP -> ADP + dUTP in the cytosol. DUDPKIN-RXN, encoded by GLYMA.07G115900 or GLYMA.03G109500.
- H2O + dUDP -> H+ + phosphate + dUMP in the cytosol. RXN-14220, no gene assigned.
- H2O + dCTP -> H+ + diphosphate + dCMP in the cytosol. DCTP-PYROPHOSPHATASE-RXN, encoded by GLYMA.U013500 or GLYMA.05G101400 or GLYMA.16G083500 or GLYMA.04G133300 or GLYMA.08G345000 or GLYMA.06G197800 or GLYMA.03G089400 or GLYMA.05G023900.
- H+ + H2O + dCMP -> ammonium + dUMP in the cytosol. DCMP-DEAMINASE-RXN, encoded by GLYMA.17G130300 or GLYMA.05G048400.
- ATP + dCMP <-> ADP + dCDP in the cytosol. RXN-7913, encoded by GLYMA.03G102700 or GLYMA.07G121000.
- H2O + dCDP -> H+ + phosphate + dCMP in the cytosol. RXN-14187, no gene assigned.
- 2 H2O + dCTP -> 2 H+ + 2 phosphate + dCMP in the cytosol. RXN-14198, no gene assigned.
- H2O + dCTP -> H+ + phosphate + dCDP in the cytosol. RXN-14216, no gene assigned.
- 2 H+ + 2 a reduced ferredoxin + an oxidized thioredoxin -> 2 an oxidized ferredoxin + a reduced thioredoxin in the cytosol. RXN-9944, encoded by GLYMA.19G000200 or GLYMA.05G000300 or GLYMA.19G013800 or GLYMA.13G069100.
- GDP + a reduced thioredoxin -> H2O + an oxidized thioredoxin + dGDP in the cytosol. GDPREDUCT-RXN, no gene assigned.
- ATP + dGDP <-> ADP + dGTP in the cytosol. DGDPKIN-RXN, encoded by GLYMA.07G115900 or GLYMA.03G109500.
- 2 H2O + dGTP -> 2 H+ + 2 phosphate + dGMP in the cytosol. RXN-14208, no gene assigned.
- ATP + dGMP -> ADP + dGDP in the cytosol. GMKALT-RXN, no gene assigned.
- H2O + dGDP -> H+ + phosphate + dGMP in the cytosol. RXN-14218, no gene assigned.
- H2O + dGTP -> H+ + phosphate + dGDP in the cytosol. RXN-14217, no gene assigned.
- H2O + dGTP -> H+ + diphosphate + dGMP in the cytosol. RXN0-385, no gene assigned.
- H+ + NADPH + an oxidized thioredoxin -> NADP+ + a reduced thioredoxin in the cytosol. THIOREDOXIN-REDUCT-NADPH-RXN, encoded by GLYMA.15G168700 or GLYMA.01G119900 or GLYMA.18G285200 or GLYMA.10G021200 or GLYMA.16G052800 or GLYMA.16G072400 or GLYMA.10G021000 or GLYMA.13G216300 or GLYMA.02G153100 or GLYMA.15G096700 or GLYMA.13G234500 or GLYMA.19G096600 or GLYMA.05G142700 or GLYMA.02G153000 or GLYMA.01G170900 or GLYMA.02G096300 or GLYMA.03G210400 or GLYMA.06G269000 or GLYMA.10G021100 or GLYMA.18G240400 or GLYMA.03G210100 or GLYMA.10G021300 or GLYMA.07G250600 or GLYMA.06G287000 or GLYMA.19G207600 or GLYMA.19G207700 or GLYMA.15G194800 or GLYMA.09G062300 or GLYMA.07G250500 or GLYMA.02G153200 or GLYMA.13G216200 or GLYMA.10G020900 or GLYMA.15G096600 or GLYMA.15G078600 or GLYMA.13G128900 or GLYMA.09G252200 or GLYMA.03G210500 or GLYMA.19G207400 or GLYMA.09G087000 or GLYMA.19G207300 or GLYMA.12G119200 or GLYMA.03G210200 or GLYMA.10G041900 or GLYMA.11G072200 or GLYMA.17G023900 or GLYMA.10G113100 or GLYMA.01G156600 or GLYMA.11G088200 or GLYMA.02G185300 or GLYMA.16G113100.
- hydrogen peroxide + a reduced thioredoxin -> 2 H2O + an oxidized thioredoxin in the cytosol. RXN0_267_c, no gene assigned.
- UDP + a reduced thioredoxin -> H2O + an oxidized thioredoxin + dUDP in the cytosol. UDPREDUCT-RXN, no gene assigned.
- H+ + UDP-alpha;-D-glucose + Sulfite -> H2O + UDP-alpha;-D-sulfoquinovopyranose in the cytosol. RXN-1223, encoded by GLYMA.19G133100 or GLYMA.03G131100.
- H+ + Sulfite <-> bisulfite in the cytosol. RXN-8315, no gene assigned.
- oxygen + 2-oxoglutarate + thebaine -> CO2 + succinate + formaldehyde + oripavine in the cytosol. RXN-8149, encoded by GLYMA.07G209000 or GLYMA.05G137600 or GLYMA.01G061200 or GLYMA.12G235200 or GLYMA.05G096200 or GLYMA.13G264000 or GLYMA.05G094600 or GLYMA.13G366900 or GLYMA.17G025000 or GLYMA.19G073100 or GLYMA.15G240600 or GLYMA.05G137800 or GLYMA.18G184800 or GLYMA.12G235100 or GLYMA.18G184900 or GLYMA.08G149800 or GLYMA.01G056100 or GLYMA.17G108400 or GLYMA.06G008400 or GLYMA.04G008600 or GLYMA.07G176600 or GLYMA.02G124700 or GLYMA.13G222100 or GLYMA.20G011000 or GLYMA.15G090100.
- oxygen + 2-oxoglutarate + oripavine -> CO2 + succinate + formaldehyde + morphinone in the cytosol. RXN-8151, encoded by GLYMA.02G210900 or GLYMA.12G235300 or GLYMA.07G176800 or GLYMA.09G046400 or GLYMA.05G137500 or GLYMA.14G178500 or GLYMA.02G124900 or GLYMA.01G068200 or GLYMA.07G135000 or GLYMA.02G125100 or GLYMA.08G092800 or GLYMA.13G263800 or GLYMA.13G263900 or GLYMA.20G010900 or GLYMA.15G154100 or GLYMA.02G125000.
- acetyl-CoA + 16-epivellosimine -> coenzyme A + vinorine in the cytosol. 2.3.1.160-RXN, encoded by GLYMA.07G000700 or GLYMA.01G168800 or GLYMA.11G074700 or GLYMA.10G061900 or GLYMA.15G049100 or GLYMA.08G101000 or GLYMA.05G144600.
- taxa-4(20),11-dien-5alpha;-ol + acetyl-CoA -> coenzyme A + taxa-4(20),11-dien-5-alpha;-yl acetate in the cytosol. 2.3.1.162-RXN, encoded by GLYMA.03G224000 or GLYMA.11G037200 or GLYMA.08G071800 or GLYMA.02G264600 or GLYMA.18G056200 or GLYMA.19G221100 or GLYMA.08G071400 or GLYMA.11G231600 or GLYMA.13G232400 or GLYMA.13G044100.
- acetyl-CoA + 10-deacetylbaccatin III -> coenzyme A + baccatin III in the cytosol. 2.3.1.167-RXN, encoded by GLYMA.05G116500.
- baccatin III + (3R)-3-amino-3-phenylpropanoyl-CoA -> coenzyme A + N-debenzoyl-(3'-RS)-2'-deoxytaxol in the cytosol. RXN-8857, encoded by GLYMA.11G162900.
- 2 acetyl-CoA <-> coenzyme A + acetoacetyl-CoA in the cytosol. ACETYL-COA-ACETYLTRANSFER-RXN, encoded by GLYMA.02G308500 or GLYMA.14G004600 or GLYMA.07G268500 or GLYMA.17G005300.
- H+ + NADPH + acetoacetyl-CoA -> NADP+ + (S)-3-hydroxybutanoyl-CoA in the cytosol. 3-HYDROXYBUTYRYL-COA-DEHYDROGENASE-RXN, encoded by GLYMA.06G254700 or GLYMA.06G238900.
- (S)-3-hydroxybutanoyl-CoA -> (R)-3-hydroxybutanoyl-CoA in the cytosol. 5.1.2.3-RXN, encoded by GLYMA.17G027700 or GLYMA.07G246300 or GLYMA.17G027600 or GLYMA.19G089400 or GLYMA.09G191700 or GLYMA.12G104900 or GLYMA.07G085200 or GLYMA.07G246400.
- NAD + (S)-3-hydroxybutanoyl-CoA <-> H+ + NADH + acetoacetyl-CoA in the cytosol. RXN-11662, encoded by GLYMA.06G254700 or GLYMA.06G238900.
- H2O + acetyl-CoA + acetoacetyl-CoA -> H+ + (S)-3-hydroxy-3-methylglutaryl-CoA + coenzyme A in the cytosol. HYDROXYMETHYLGLUTARYL-COA-SYNTHASE-RXN, encoded by GLYMA.10G108800 or GLYMA.01G215500 or GLYMA.11G027000 or GLYMA.09G148500 or GLYMA.05G050300 or GLYMA.17G132300 or GLYMA.16G200200.
- 2 H+ + 2 NADPH + (S)-3-hydroxy-3-methylglutaryl-CoA -> 2 NADP+ + (R)-mevalonate + coenzyme A in the cytosol. 1.1.1.34-RXN, encoded by GLYMA.20G058000 or GLYMA.16G113000 or GLYMA.04G167700 or GLYMA.02G273100 or GLYMA.14G045900 or GLYMA.11G088000 or GLYMA.01G156700 or GLYMA.09G196000.
- (R)-mevalonate + ATP -> H+ + ADP + CPD-499_c in the cytosol. MEVALONATE-KINASE-RXN, encoded by GLYMA.03G239000 or GLYMA.19G236200.
- (S)-3-hydroxy-3-methylglutaryl-CoA -> acetyl-CoA + acetoacetate in the cytosol. HYDROXYMETHYLGLUTARYL-COA-LYASE-RXN, encoded by GLYMA.20G043000 or GLYMA.02G277900 or GLYMA.14G036600 or GLYMA.19G128600 or GLYMA.07G235400.
- acetyl-CoA + ATP + hydrogen carbonate -> H+ + phosphate + malonyl-CoA + ADP in the cytosol. ACETYL-COA-CARBOXYLTRANSFER-RXN, encoded by GLYMA.04G104900 or GLYMA.06G263800 or GLYMA.10G109600 or GLYMA.07G137400 or GLYMA.06G105900 or GLYMA.05G221100 or GLYMA.18G196000 or GLYMA.08G027600 or GLYMA.18G195700 or GLYMA.13G057400 or GLYMA.15G248500 or GLYMA.18G195900 or GLYMA.19G028800 or GLYMA.18G265300 or GLYMA.18G243500 or GLYMA.11G233700 or GLYMA.15G010300 or GLYMA.18G023300 or GLYMA.13G363500 or GLYMA.09G248900.
- 3 H+ + 4-coumaryl-CoA + 3 malonyl-CoA -> 3 CO2 + 4 coenzyme A + 2',4,4',6'-tetrahydroxychalcone in the cytosol. NARINGENIN-CHALCONE-SYNTHASE-RXN, encoded by GLYMA.08G110900 or GLYMA.05G153200 or GLYMA.08G109300 or GLYMA.08G109500 or GLYMA.08G109200 or GLYMA.11G011500 or GLYMA.09G075200 or GLYMA.08G109400 or GLYMA.08G110300 or GLYMA.08G110500 or GLYMA.19G105100 or GLYMA.08G110700 or GLYMA.01G228700 or GLYMA.02G130400 or GLYMA.01G091400 or GLYMA.06G118500 or GLYMA.08G110400 or GLYMA.09G074900 or GLYMA.13G034300 or GLYMA.05G153100.
- 2',4,4',6'-tetrahydroxychalcone -> (2S)-naringenin in the cytosol. Naringenin chalcone isomerase, no gene assigned.
- NADPH + oxygen + (2S)-naringenin -> NADP+ + H2O + 2-hydroxynaringenin in the cytosol. naringenin 2-hydroxylase, no gene assigned.
- H+ + 2-hydroxynaringenin <-> naringenin dibenzoylmethane tautomer in the cytosol. RXN-11684, no gene assigned.
- UDP-alpha;-D-glucose + naringenin dibenzoylmethane tautomer -> 2 H+ + UDP + 8C-glucosyl-2-hydroxynaringenin in the cytosol. naringenin dibenzoylmethane tautomer C-glucosyltransferase, encoded by GLYMA.16G212000 or GLYMA.09G162400.
- H+ + 8C-glucosyl-2-hydroxynaringenin -> H2O + vitexin in the cytosol. 2-hydroxyflavone C-glucoside dehydratase, no gene assigned.
- UDP-alpha;-D-glucose + naringenin dibenzoylmethane tautomer -> H+ + UDP + 6C-glucosyl-2-hydroxynaringenin in the cytosol. 6C-naringenin dibenzoylmethane tautomer glucosyltransferase, encoded by GLYMA.16G212000 or GLYMA.09G162400.
- 6C-glucosyl-2-hydroxynaringenin -> H2O + isovitexin in the cytosol. 2-hydroxynaringenin-6C-glucoside dehydratase, no gene assigned.
- H+ + NADPH + (2S)-naringenin -> NADP+ + apiforol in the cytosol. naringenin 4-reductase, no gene assigned.
- (2S)-naringenin <-> (2R)-naringenin in the cytosol. RXN-14993, no gene assigned.
- H+ + NADPH + oxygen + (2S)-naringenin -> NADP+ + H2O + 2,4',5,7-tetrahydroxyisoflavanone in the cytosol. RXN-1541, encoded by GLYMA.13G173400 or GLYMA.13G173500 or GLYMA.07G202400 or GLYMA.07G202300 or G-3601 [G_3601].
- S-adenosyl-L-methionine + 2,4',5,7-tetrahydroxyisoflavanone -> 2 H+ + S-adenosyl-L-homocysteine + 2,5,7-trihydroxy-4'-methoxyisoflavanone in the cytosol. RXN-5501, no gene assigned.
- 2,5,7-trihydroxy-4'-methoxyisoflavanone -> H2O + biochanin-A in the cytosol. RXN-5502, encoded by GLYMA.01G239500 or GLYMA.07G138600 or GLYMA.10G250300 or GLYMA.20G143400 or GLYMA.02G134100 or GLYMA.10G250200 or GLYMA.01G239400 or GLYMA.01G239300.
- NADPH + oxygen + (2S)-naringenin -> NADP+ + 2 H2O + apigenin in the cytosol. RXN-7650, encoded by GLYMA.12G067000 or GLYMA.12G067100 or GLYMA.11G144100.
- NADPH + oxygen + (2S)-naringenin -> NADP+ + H2O + eriodictyol in the cytosol. naringenin 3'-hydroxylase, encoded by GLYMA.02G119600 or GLYMA.05G147100 or GLYMA.08G104100.
- 2 H+ + NADPH + oxygen + eriodictyol -> NADP+ + H2O + 2-hydroxyeriodictyol in the cytosol. eriodictyol 2-hydroxylase, no gene assigned.
- 2-hydroxyeriodictyol <-> H+ + eriodictyol dibenzoylmethane tautomer in the cytosol. 2-hydroxyeriodictyol tautomerase, no gene assigned.
- UDP-alpha;-D-glucose + eriodictyol dibenzoylmethane tautomer -> H+ + UDP + 8C-beta;-D-glucosyl-2-hydroxyeriodictyol in the cytosol. 2-hydroxyeriodictyol dibenzoylmethane tautomer 8C-glucosyltransferase, encoded by GLYMA.16G212000 or GLYMA.09G162400.
- 8C-beta;-D-glucosyl-2-hydroxyeriodictyol -> H2O + orientin in the cytosol. 2-hydroxyeriodictyol 8C-glucoside dehydratase, no gene assigned.
- UDP-alpha;-D-glucose + eriodictyol dibenzoylmethane tautomer -> H+ + UDP + 6C-beta;-D-glucosyl-2-hydroxyeriodictyol in the cytosol. 2-hydroxyeriodictyol dibenzoylmethane tautomer 6C-glucosyltransferase, encoded by GLYMA.16G212000 or GLYMA.09G162400.
- 6C-beta;-D-glucosyl-2-hydroxyeriodictyol -> H2O + isoorientin in the cytosol. 2-hydroxyeriodictyol 6C-glucoside dehydratase, no gene assigned.
- 2 H+ + NADPH + eriodictyol -> NADP+ + luteoforol in the cytosol. eridictyol 4-reductase, no gene assigned.
- H+ + NADPH + oxygen + eriodictyol -> NADP+ + 2 H2O + luteolin in the cytosol. RXN-7653, no gene assigned.
- oxygen + 2-oxoglutarate + eriodictyol -> CO2 + succinate + H2O + luteolin in the cytosol. RXN-7687, no gene assigned.
- S-adenosyl-L-methionine + eriodictyol -> H+ + S-adenosyl-L-homocysteine + homoeriodictyol in the cytosol. RXN-7753, encoded by GLYMA.01G004200 or GLYMA.05G223300 or GLYMA.08G030500 or GLYMA.05G223400 or GLYMA.08G030400.
- S-adenosyl-L-methionine + eriodictyol -> H+ + S-adenosyl-L-homocysteine + hesperetin in the cytosol. RXN-7754, encoded by GLYMA.01G004200 or GLYMA.05G223300 or GLYMA.08G030500 or GLYMA.05G223400 or GLYMA.08G030400.
- oxygen + 2-oxoglutarate + eriodictyol -> CO2 + succinate + (+)-taxifolin in the cytosol. RXN-7775, no gene assigned.
- H+ + NADPH + oxygen + eriodictyol -> NADP+ + H2O + (2S)-dihydrotricetin in the cytosol. eriodictyol 5'-hydroxylase, no gene assigned.
- oxygen + 2-oxoglutarate + (2S)-dihydrotricetin -> CO2 + succinate + dihydromyricetin in the cytosol. RXN-7922, no gene assigned.
- S-adenosyl-L-methionine + (2S)-naringenin -> 2 H+ + S-adenosyl-L-homocysteine + ponciretin in the cytosol. apigenin 4prime;-O-methyltransferase, no gene assigned.
- H2O + 2 malonyl-CoA + hexanoyl-CoA -> 2 CO2 + 3 coenzyme A + OH- + triketide pyrone in the cytosol. RXN-10688, encoded by GLYMA.12G023800 or GLYMA.11G097900 or GLYMA.01G073600.
- 3 H+ + 3 malonyl-CoA + 4-dihydrocoumaroyl-CoA -> 3 CO2 + 4 coenzyme A + phloretin in the cytosol. RXN-11468, no gene assigned.
- H+ + malonyl-CoA + stearoyl-CoA -> CO2 + coenzyme A + 3-oxo-arachidoyl-CoA in the cytosol. 3-oxo-arachidoyl-CoA synthase, no gene assigned.
- H+ + NADPH + 3-oxo-arachidoyl-CoA -> NADP+ + (3R)-3-hydroxy-arachidoyl-CoA in the cytosol. 3-oxo-arachidoyl-CoA reductase, no gene assigned.
- (3R)-3-hydroxy-arachidoyl-CoA -> H2O + trans-arachido-2-enoyl-CoA in the cytosol. 3-hydroxy-arachidoyl-CoA dehydratase, encoded by GLYMA.01G023400.
- H+ + NADPH + trans-arachido-2-enoyl-CoA -> NADP+ + arachidoyl-CoA in the cytosol. trans-arachidon-2-enoyl-CoA reductase, no gene assigned.
- H+ + malonyl-CoA + cyanidin 3-O-[2"-O-(xylosyl)-6"-O-(p-coumaroyl) glucoside] 5-O-glucoside -> coenzyme A + cyanidin 3-O-[2"-O-(xylosyl)-6"-O-(p-coumaroyl) glucoside] 5-O-malonylglucoside in the cytosol. cyanidin 3-O-[2"-O-(xylosyl)-6"-O-(p-coumaroyl) glucoside] 5-O-glucoside malonyltransferase, no gene assigned.
- malonyl-CoA + cyanidin-3-O-beta;-D-glucoside -> coenzyme A + cyanidin 3-O-(6"-O-malonyl)-beta;-glucoside in the cytosol. cyanidin 3-O-beta;-glucoside-6"-O-malonyltransferase, encoded by GLYMA.12G200000.
- 4 H+ + NADPH + 4-coumaryl-CoA + 3 malonyl-CoA -> NADP+ + 3 CO2 + 4 coenzyme A + H2O + isoliquiritigenin in the cytosol. RXN-3142, encoded by GLYMA.14G005700 or GLYMA.15G189300 or GLYMA.02G182500 or GLYMA.20G031100 or GLYMA.18G285800 or GLYMA.02G307300 or G-3771 [G_3771] or G-3782 [G_3782].
- 2 hydrogen peroxide + isoliquiritigenin -> 2 H2O + phenoxy radical VI in the cytosol. RXN-11083, no gene assigned.
- H2O + phenoxy radical VI -> hydrogen peroxide + phenoxy radical VIII in the cytosol. RXN-11085, encoded by GLYMA.06G145300 or GLYMA.09G022800 or GLYMA.09G022500 or GLYMA.15G128800 or GLYMA.15G129000 or GLYMA.12G129500 or GLYMA.09G022400 or GLYMA.09G023000 or GLYMA.15G128900 or GLYMA.04G220600 or GLYMA.09G022900 or GLYMA.15G128700 or GLYMA.15G129100 or GLYMA.09G022700.
- phenoxy radical VIII -> H2O + hispidol in the cytosol. RXN-11087, no gene assigned.
- isoliquiritigenin <-> (2S)-liquiritigenin in the cytosol. RXN-3221, no gene assigned.
- NADPH + oxygen + (2S)-liquiritigenin -> NADP+ + H2O + licodione in the cytosol. 1.14.13.87-RXN, no gene assigned.
- NADH + oxygen + (2S)-liquiritigenin -> NAD + H2O + licodione in the cytosol. 1.14.13.87-RXN, no gene assigned.
- H+ + NADPH + oxygen + (2S)-liquiritigenin -> NADP+ + H2O + 2,4',7-trihydroxyisoflavanone in the cytosol. RXN-3283, encoded by GLYMA.13G173400 or GLYMA.13G173500 or GLYMA.07G202400 or GLYMA.07G202300 or G-3601 [G_3601].
- 2,4',7-trihydroxyisoflavanone -> H2O + daidzein in the cytosol. RXN-3284, encoded by GLYMA.01G239600 or GLYMA.10G250200 or GLYMA.07G138600 or GLYMA.11G004200 or GLYMA.10G250300 or GLYMA.20G143400 or GLYMA.01G239500 or GLYMA.01G239400 or GLYMA.02G134100 or GLYMA.01G239300 or G-5704 [G_5704].
- UDP-alpha;-D-glucose + daidzein -> H+ + UDP + daidzin in the cytosol. RXN-3584, no gene assigned.
- malonyl-CoA + daidzin -> coenzyme A + malonyldaidzin in the cytosol. RXN-3585, no gene assigned.
- H2O + malonyldaidzin -> H+ + malonate + daidzin in the cytosol. RXN-3588, no gene assigned.
- H2O + daidzin -> beta;-D-glucose + daidzein in the cytosol. RXN-3591, no gene assigned.
- H+ + NADPH + oxygen + daidzein -> NADP+ + H2O + 2'-hydroxydaidzein in the cytosol. RXN-4501, no gene assigned.
- H+ + NADPH + 2'-hydroxydaidzein -> NADP+ + 2'-hydroxydihydrodaidzein in the cytosol. RXN-4502, no gene assigned.
- H+ + NADPH + 2'-hydroxydihydrodaidzein -> NADP+ + (3R)-3-(2,4-dihydroxyphenyl)-3,4-dihydro-2H-1-benzopyran-4,7-diol in the cytosol. RXN-4504, no gene assigned.
- (3R)-3-(2,4-dihydroxyphenyl)-3,4-dihydro-2H-1-benzopyran-4,7-diol -> H2O + (6aR,11aR)-3,9-dihydroxypterocarpan in the cytosol. RXN-13699, no gene assigned.
- H+ + NADPH + oxygen + (6aR,11aR)-3,9-dihydroxypterocarpan -> NADP+ + H2O + (-)-glycinol in the cytosol. RXN-4505, encoded by GLYMA.03G142000 or GLYMA.17G162300 or GLYMA.01G109000 or GLYMA.02G176200 or GLYMA.10G092600 or GLYMA.12G173900 or GLYMA.03G142100 or GLYMA.19G144700 or GLYMA.12G239100 or GLYMA.10G092500 or GLYMA.19G146800 or GLYMA.03G143700 or GLYMA.19G144600 or G-5681 [G_5681].
- CPD-4211_c + (-)-glycinol -> diphosphate + (6alpha;S,11alpha;S)-4-dimethylallyl-3,6alpha;,9-trihydroxypterocarpan in the cytosol. RXN-4509, encoded by GLYMA.08G274800 or GLYMA.01G134600 or GLYMA.11G210500 or GLYMA.20G245100 or GLYMA.10G070200 or GLYMA.11G210400 or GLYMA.11G210300 or GLYMA.03G033100 or GLYMA.10G295300 or GLYMA.10G070100 or GLYMA.10G070300 or GLYMA.20G245200 or GLYMA.01G134700.
- H+ + NADPH + oxygen + (6alpha;S,11alpha;S)-4-dimethylallyl-3,6alpha;,9-trihydroxypterocarpan -> NADP+ + 2 H2O + glyceollin I in the cytosol. RXN-4511, no gene assigned.
- CPD-4211_c + (-)-glycinol -> diphosphate + (6alpha;S,11alpha;S)-2-dimethylallyl-3,6alpha;,9-trihydroxypterocarpan in the cytosol. RXN-4510, encoded by GLYMA.08G274800 or GLYMA.01G134600 or GLYMA.11G210500 or GLYMA.20G245100 or GLYMA.10G070200 or GLYMA.11G210400 or GLYMA.11G210300 or GLYMA.03G033100 or GLYMA.10G295300 or GLYMA.10G070100 or GLYMA.10G070300 or GLYMA.20G245200 or GLYMA.01G134700.
- H+ + NADPH + oxygen + (6alpha;S,11alpha;S)-2-dimethylallyl-3,6alpha;,9-trihydroxypterocarpan -> NADP+ + 2 H2O + glyceollin II in the cytosol. RXN-4512, no gene assigned.
- H+ + NADPH + oxygen + (6alpha;S,11alpha;S)-2-dimethylallyl-3,6alpha;,9-trihydroxypterocarpan -> NADP+ + 2 H2O + glyceollin III in the cytosol. RXN-4513, no gene assigned.
- H+ + NADPH + oxygen + (2S)-liquiritigenin -> NADP+ + H2O + 6,7,4'-trihydroxyflavanone in the cytosol. RXN-7654, encoded by GLYMA.08G327300 or GLYMA.18G080200 or GLYMA.20G007200 or GLYMA.20G008200 or GLYMA.18G080600 or GLYMA.14G117200 or GLYMA.08G327100 or GLYMA.08G326900 or GLYMA.20G007100 or GLYMA.07G160700 or GLYMA.18G080300 or GLYMA.08G327200 or GLYMA.20G007300 or GLYMA.17G209100 or GLYMA.20G007000 or GLYMA.20G006900 or GLYMA.07G159800 or GLYMA.20G067000 or GLYMA.18G080400 or GLYMA.09G279100 or G-9167 [G_9167].
- H+ + NADPH + oxygen + 6,7,4'-trihydroxyflavanone -> NADP+ + H2O + 2,6,7,4'-tetrahydroxyisoflavanone in the cytosol. RXN-7655, no gene assigned.
- 2,6,7,4'-tetrahydroxyisoflavanone -> H2O + 6,7,4'-trihydroxyisoflavone in the cytosol. RXN-7656, no gene assigned.
- 3 H+ + 3 malonyl-CoA + benzoyl-CoA -> 3 CO2 + 4 coenzyme A + 2,4,6-trihydroxybenzophenone in the cytosol. 2,4,6-trihydroxybenzophenone synthase, encoded by GLYMA.06G118600.
- H+ + NADPH + oxygen + 2,4,6-trihydroxybenzophenone -> NADP+ + H2O + 2,3',4,6-tetrahydroxybenzophenone in the cytosol. RXN-7482, no gene assigned.
- H+ + 4-coumaryl-CoA + 2 malonyl-CoA -> 2 CO2 + 3 coenzyme A + bis-noryangonin in the cytosol. RXN-7575, encoded by GLYMA.12G023800 or GLYMA.11G097900 or GLYMA.01G073600.
- 2 H+ + H2O + 4-coumaryl-CoA + 3 malonyl-CoA -> 3 CO2 + 4 coenzyme A + p-coumaroyltriacetate in the cytosol. RXN-7577, no gene assigned.
- p-coumaroyltriacetate -> H2O + p-coumaroyltriacetic acid lactone in the cytosol. RXN-7578, no gene assigned.
- malonyl-CoA + shisonin -> coenzyme A + malonylshisonin in the cytosol. RXN-8171, no gene assigned.
- 3 H+ + 4-coumaryl-CoA + 3 malonyl-CoA -> 4 CO2 + 4 coenzyme A + trans-resveratrol in the cytosol. RXN-87, no gene assigned.
- 5 H+ + 7 malonyl-CoA + a hexanoyl-[acyl-carrier-protein] -> 7 CO2 + 7 coenzyme A + 2 H2O + a holo-[acyl-carrier protein] + norsolorinate anthrone in the cytosol. noranthrone synthase, encoded by GLYMA.14G083400 or GLYMA.17G241700.
- H+ + malonyl-CoA + a palmitoyl-[acp] -> CO2 + coenzyme A + a 3-oxo-stearoyl-[acp] in the cytosol. 3-oxo-stearoyl-[acyl-carrier protein] synthase, no gene assigned.
- acetyl-CoA + kanamycin B -> H+ + coenzyme A + N6'-acetylkanamycin-B in the cytosol. AMINOGLYCOSIDE-N6-ACETYLTRANSFERASE-RXN, encoded by GLYMA.18G060200 or GLYMA.01G193000 or GLYMA.17G161700.
- acetyl-CoA + (3Z)-hex-3-en-ol -> coenzyme A + (3Z)-hex-3-en-1-yl acetate in the cytosol. RXN-11852, no gene assigned.
- acetyl-CoA + propanoyl-CoA -> coenzyme A + beta;-ketovaleryl-CoA in the cytosol. RXN-12561, no gene assigned.
- acetyl-CoA + butanoyl-CoA -> coenzyme A + 3-oxohexanoyl-CoA in the cytosol. 3-oxohexanoyl-CoA thiolase, no gene assigned.
- acetyl-CoA + octanoyl-CoA -> coenzyme A + 3-oxodecanoyl-CoA in the cytosol. acetyl-CoA C-octanoyltransferase, no gene assigned.
- acetyl-CoA + decanoyl-CoA -> coenzyme A + 3-oxododecanoyl-CoA in the cytosol. decanoyl-CoA C-acyltransferase, no gene assigned.
- acetyl-CoA + hexanoyl-CoA -> coenzyme A + 3-oxooctanoyl-CoA in the cytosol. hexanoyl-CoA C-acyltransferase, no gene assigned.
- acetyl-CoA + succinyl-CoA -> coenzyme A + 3-oxoadipyl-CoA in the cytosol. RXN-3641, encoded by GLYMA.13G365000.
- acetyl-CoA + benzyl alcohol -> coenzyme A + benzyl acetate in the cytosol. RXN-6762, no gene assigned.
- acetyl-CoA + geraniol -> coenzyme A + geranyl acetate in the cytosol. geraniol acetyl-CoA acetyltransferase, encoded by GLYMA.03G028700 or GLYMA.02G073800 or GLYMA.20G180700 or GLYMA.13G108000 or GLYMA.10G209900 or GLYMA.09G076400.
- spermine + acetyl-CoA -> H+ + coenzyme A + N1-acetylspermine in the cytosol. RXN-9939, no gene assigned.
- oxygen + H2O + N1-acetylspermine -> hydrogen peroxide + 3-aminopropanal + N1-acetylspermidine in the cytosol. Polyamine oxidase, encoded by GLYMA.02G018800 or GLYMA.10G090700 or GLYMA.09G227500 or GLYMA.15G276500.
- oxygen + H2O + N1-acetylspermidine -> hydrogen peroxide + putrescine + 3-acetamidopropanal in the cytosol. non-specific polyamine oxidase, encoded by GLYMA.14G209400 or GLYMA.14G216900 or GLYMA.08G303800 or GLYMA.14G032300 or GLYMA.13G153100 or GLYMA.02G240000 or GLYMA.02G282000 or GLYMA.18G116300 or GLYMA.09G185800 or GLYMA.06G250100 or GLYMA.07G090100 or GLYMA.17G255500 or GLYMA.18G045100 or GLYMA.02G159100 or GLYMA.15G276500 or GLYMA.10G090700 or GLYMA.09G227500 or GLYMA.02G018800 or GLYMA.09G063000 or GLYMA.15G169600 or GLYMA.17G055000 or GLYMA.13G104100.